Cardiolipin Biosynthesis CL(15:0/19:0/20:0/a-25:0) (PW305716)

Organism: Mus musculus
Category: Metabolic
Propagated by homology from PW223741

Reactions among these elements
1. Dihydroxyacetone phosphate + NADH => Glycerol 3-phosphate + NAD; enzyme: Glycerol-3-phosphate dehydrogenase [NAD(+)], cytoplasmic (Gpd1)
2. CDP-DG(15:0/15:0) + Glycerol 3-phosphate => PGP(15:0/15:0) + Cytidine monophosphate; enzyme: CDP-diacylglycerol--glycerol-3-phosphate 3-phosphatidyltransferase, mitochondrial

Proteins
Glycerol-3-phosphate dehydrogenase [NAD(+)], cytoplasmic (Gpd1, P13707); Glycerol-3-phosphate dehydrogenase [NAD(+)], cytoplasmic (Gpd1, Q5DTS5); 1-Acyl-sn-glycerol-3-phosphate acyltransferase epsilon (Agpat5, Q9D1E8); 1-acyl-sn-glycerol-3-phosphate acyltransferase epsilon (Agpat5, Q8CGN6); Phosphatidate cytidylyltransferase 2 (Cds2, Q99L43); Phosphatidate cytidylyltransferase 2 (Cds2, Q6NSU1); CDP-diacylglycerol--glycerol-3-phosphate 3-phosphatidyltransferase, mitochondrial (Pgs1, Q8BHF7); CDP-diacylglycerol--glycerol-3-phosphate 3-phosphatidyltransferase, mitochondrial (Pgs1, Q8R4R7); Phosphatidylglycerophosphatase and protein-tyrosine phosphatase 1 (Ptpmt1, Q66GT5); Phosphatidylglycerophosphatase and protein-tyrosine phosphatase 1 (Ptpmt1, Q9D622); Glycerol-3-phosphate acyltransferase; Cardiolipin synthase

Genes in the diagram
Gpam, Crls1

Metabolites
CDP-DG(15:0/15:0); Coenzyme A; Cytidine monophosphate; Cytidine triphosphate; Dihydroxyacetone phosphate; Glycerol 3-phosphate; Hydrogen Ion; LysoPA(15:0/0:0); NAD; NADH; Oleoyl-CoA; PA(15:0/15:0); PG(16:0/16:0); PGP(15:0/15:0); Phosphate; Pyrophosphate; Tetradecanoyl-CoA ; Water

Description
Cardiolipin (CL) is an important component of the inner mitochondrial membrane where it constitutes about 20% of the total lipid composition. It is essential for the optimal function of numerous enzymes that are involved in mitochondrial energy metabolism (Wikipedia). Cardiolipin biosynthesis occurs mainly in the mitochondria, but there also exists an alternative synthesis route for CDP-diacylglycerol that takes place in the endoplasmic reticulum. This second route may supplement this pathway. All membrane-localized enzymes are coloured dark green in the image. First, dihydroxyacetone phosphate (or glycerone phosphate) from glycolysis is used by the cytosolic enzyme glycerol-3-phosphate dehydrogenase [NAD(+)] to synthesize sn-glycerol 3-phosphate. Second, the mitochondrial outer membrane enzyme glycerol-3-phosphate acyltransferase esterifies an acyl-group to the sn-1 position of sn-glycerol 3-phosphate to form 1-acyl-sn-glycerol 3-phosphate (lysophosphatidic acid or LPA). Third, the enzyme 1-acyl-sn-glycerol-3-phosphate acyltransferase converts LPA into phosphatidic acid (PA or 1,2-diacyl-sn-glycerol 3-phosphate) by esterifying an acyl-group to the sn-2 position of the glycerol backbone. PA is then transferred to the inner mitochondrial membrane to continue cardiolipin synthesis. Fourth, magnesium-dependent phosphatidate cytidylyltransferase catalyzes the conversion of PA into CDP-diacylglycerol. Fifth, CDP-diacylglycerol--glycerol-3-phosphate 3-phosphatidyltransferase synthesizes phosphatidylglycerophosphate (PGP). Sixth, phosphatidylglycerophosphatase and protein-tyrosine phosphatase dephosphorylates PGP to form phosphatidylglycerol (PG). Last, cardiolipin synthase catalyzes the synthesis of cardiolipin by transferring a phosphatidyl group from a second CDP-diacylglycerol to PG. It requires a divalent metal cation cofactor.